MetaCyc:sucrose biosynthesis I (from photosynthesis) in Arabidopsis thaliana
Subsystem of Model Exported from COBRA Toolbox (emilpaulitz/PCM), a genome-scale metabolic model of Arabidopsis thaliana. It holds 6 reactions and 23 genes.

1. D-Fructose-1,6-bisphosphate 1-phosphohydrolase, EC 3.1.3.11
   H2O, water + Fructose 1,6-bisphosphate → Orthophosphate + 2 H+, proton + D-Fructose 6-phosphate  (chloroplast)
   Genes: LOC120074274 or LOC120074415 or lcl_NC_052351.1_prot_XP_038883460.1_2097 or lcl_NC_052351.1_prot_XP_038883461.1_2098
   Rhea 11064, 11065; KEGG R00762; MetaNetX MNXR147046

2. D-fructose-1,6-bisphosphate D-glyceraldehyde-3-phosphate-lyase (glycerone-phosphate-forming), EC 4.1.2.13
   Fructose 1,6-bisphosphate ⇌ 4 H+, proton + Dihydroxyacetone phosphate + Glyceraldehyde 3-phosphate  (chloroplast)
   Genes: LOC120068269 or LOC120088277 or lcl_NC_052358.1_prot_XP_038901391.1_1934 or lcl_NC_052360.1_prot_XP_038875914.1_859
   Rhea 14729, 14730; KEGG R01068; MetaNetX MNXR153519

3. alpha-D-Glucose 6-phosphate ketol-isomerase, EC 5.3.1.9
   alpha-D-Glucose 6-phosphate ⇌ D-Fructose 6-phosphate  (chloroplast)
   Genes: LOC120075958 or lcl_NC_052352.1_prot_XP_038885647.1_913
   Rhea 11816, 11817; KEGG R02740; MetaNetX MNXR197739

4. UDP-glucose:D-fructose-6-phosphate 2-alpha-D-glucosyltransferase, EC 2.4.1.14
   UDP-Glucose + D-Fructose 6-phosphate → Uridine diphosphate + H+, proton + Sucrose 6'-phosphate  (chloroplast)
   Genes: Potri.018G124700 or Potri.018G025100 or Potri.006G064300 or Potri.017G057800 or Potri.013G095500 or Potri.001G317600
   Rhea 22172, 22173; KEGG R00766; MetaNetX MNXR152236
   Note: Evidence and GPR from Uniprot or BRENDA

5. sucrose-6F-phosphate phosphohydrolase, EC 3.1.3.24
   H2O, water + Sucrose 6'-phosphate → Orthophosphate + 2 H+, proton + Sucrose  (chloroplast)
   Genes: Potri.006G199800 or Potri.008G013300 or Potri.016G066100
   Rhea 19289, 19290; KEGG R00805; MetaNetX MNXR146446
   Note: Evidence and GPR from Uniprot or BRENDA

6. ATP:3-phospho-D-glycerate 1-phosphotransferase, EC 2.7.2.3
   Adenosine 5-triphosphate + 3-Phosphoglycerate ⇌ Adenosine 5-diphosphate + 3-Phospho-D-glyceroyl phosphate  (chloroplast)
   Genes: LOC120088434 or lcl_NC_052353.1_prot_XP_038888438.1_1997 or lcl_NC_052353.1_prot_XP_038888461.1_1998 or lcl_NC_052358.1_prot_XP_038901653.1_939
   Rhea 14801, 14802; KEGG R01512; MetaNetX MNXR191159